One subsystem of creinhardtii_no_underscores (svooss/iSO1949_N_oceanica-GEM), a genome-scale metabolic model of Chlamydomonas reinhardtii: 37 reactions and 28 genes.

reaction | equation | compartment | EC | gene rule | PMID
amino-acid N-acetyltransferase | Acetyl-CoA + L-Glutamate -> CoA + N-Acetyl-L-glutamate + H+ | cytosol | - | Cre02.g144800.t1.1 | -
glutamate N-acetyltransferase | N2-Acetyl-L-ornithine + L-Glutamate <-> L-Ornithine + N-Acetyl-L-glutamate | cytosol | - | Cre16.g694850.t1.2 | -
acetylglutamate kinase | ATP + N-Acetyl-L-glutamate -> ADP + N-Acetyl-L-glutamyl 5-phosphate | cytosol | - | Cre01.g015000.t1.2 or Cre17.g705700.t1.2 | -
N-acetyl-gamma-glutamyl-phosphate reductase | N-Acetyl-L-glutamyl 5-phosphate + NADPH + H+ -> N-Acetyl-L-glutamate 5-semialdehyde + Phosphate + NADP+ | cytosol | - | Cre03.g146187.t1.1 | -
acetylornithine transaminase | N-Acetyl-L-glutamate 5-semialdehyde + L-Glutamate <-> N2-Acetyl-L-ornithine + 2-Oxoglutarate | cytosol | - | Cre06.g278163.t1.1 | -
acetylornithine deacetylase aminoacylase | N2-Acetyl-L-ornithine + H2O -> Acetate + L-Ornithine | cytosol | - | Cre02.g105500.t1.2 | -
ornithine carbamoyltransferase | Carbamoyl phosphate + L-Ornithine <-> Phosphate + L-Citrulline | cytosol | 2.1.3.3 | Cre12.g489700.t1.2 | -
argininosuccinate synthase | ATP + L-Citrulline + L-Aspartate -> AMP + Diphosphate + N(omega)-(L-Arginino)succinate + 2 H+ | cytosol | 6.3.4.5 | Cre09.g416050.t1.2 | -
argininosuccinate lyase | N(omega)-(L-Arginino)succinate <-> Fumarate + L-Arginine | cytosol | 4.3.2.1 | Cre01.g021251.t1.1 | -
arginine deiminase | L-Arginine + H2O + H+ -> L-Citrulline + Ammonium | cytosol | 3.5.3.6 | Cre08.g360350.t1.1 or Cre08.g360350.t2.1 | -
arginine---tRNA ligase | ATP + L-Arginine + tRNA(Arg) -> AMP + Diphosphate + L-Arginyl-tRNA(Arg) + H+ | cytosol | - | Cre03.g143887.t1.1 | -
arginine-tRNA aminoacylhydrolase | L-Arginyl-tRNA(Arg) + H2O -> L-Arginine + tRNA(Arg) | cytosol | - | Cre17.g747297.t1.1 or Cre02.g076600.t1.2 | -
nitric-oxide synthase | L-Arginine + O2 + NADPH -> Nitric oxide + L-Citrulline + NADP+ + 2 H+ | cytosol | 1.14.13.39 | Cre09.g400550.t1.2 | -
L-Arginine,NADPH:oxygen oxidoreductase (N-(omega)-hydroxyarginine-forming) | L-Arginine + O2 + NADPH + H+ -> N-(omega)-Hydroxyarginine + NADP+ + H2O | cytosol | 1.14.13.39 | Cre09.g400550.t1.2 | -
N-(omega)-Hydroxyarginine,NADPH:oxygen oxidoreductase (nitric-oxide-forming) | NADPH + 2 N-(omega)-Hydroxyarginine + 2 O2 + H+ -> NADP+ + 2 Nitric oxide + 2 L-Citrulline + 2 H2O | cytosol | 1.14.13.39 | Cre09.g400550.t1.2 | -
alpha-Aminobutyryl histidine hydrolase | 4-Aminobutanoate + L-Histidine -> Homocarnosine + H2O | cytosol | 3.4.13.18, 3.4.13.20, 3.4.13.3 | Cre13.g607000.t1.2 | -
glutamate-5-semialdehyde dehydrogenase, mitochondria | L-Glutamate 5-phosphate + NADPH + H+ -> L-Glutamate 5-semialdehyde + Phosphate + NADP+ | mitochondria | - | Cre03.g146527.t1.1 | -
L-glutamate gamma-semialdehyde:NAD+ oxidoreductase | L-Glutamate 5-semialdehyde + NAD+ + H2O <-> L-Glutamate + NADH + 2 H+ | mitochondria | - | Cre12.g520350.t1.2 | -
acetylornithine transaminase, mitochondria | N-Acetyl-L-glutamate 5-semialdehyde + L-Glutamate <-> N2-Acetyl-L-ornithine + 2-Oxoglutarate | mitochondria | - | Cre06.g278163.t1.1 | -
L-Ornithine:2-oxo-acid aminotransferase | L-Ornithine + 2-Oxoglutarate -> L-Glutamate 5-semialdehyde + L-Glutamate | mitochondria | - | Cre11.g474800.t1.2 | -
glutamate dehydrogenase, mitochondria | L-Glutamate + NAD+ + H2O -> 2-Oxoglutarate + Ammonium + NADH + H+ | mitochondria | 1.4.1.2, 1.4.1.3, 1.4.1.4 | Cre05.g232150.t1.2 or Cre09.g388800.t1.2 | -
glutamate-5-semialdehyde dehydrogenase, glyoxysome | L-Glutamate 5-phosphate + NADPH + H+ -> L-Glutamate 5-semialdehyde + Phosphate + NADP+ | glyoxysome | 1.2.1.41 | Cre03.g146527.t1.1 | -
Trans-4-Hydroxy-L-proline:NADP+ 5-oxidoreductase | L-1-Pyrroline-3-hydroxy-5-carboxylate + NADPH + 2 H+ -> trans-4-Hydroxy-L-proline (protein-linked) + NADP+ | cytosol | - | Cre03.g154550.t1.1 | -
L-1-pyrroline-3-hydroxy-5-carboxylate:NAD+ oxidoreductase | L-1-Pyrroline-3-hydroxy-5-carboxylate + NAD+ + 2 H2O -> L-erythro-4-Hydroxyglutamate + NADH + H+ | cytosol | - | Cre12.g520350.t1.2 | -
ornithine carbamoyltransferase, chloroplast | Carbamoyl phosphate + L-Ornithine <-> Phosphate + L-Citrulline | chloroplast | 2.1.3.3 | Cre12.g489700.t1.2 | -
ornithine carbamoyltransferase, mitochondrial | Carbamoyl phosphate + L-Ornithine <-> Phosphate + L-Citrulline | mitochondria | 2.1.3.3 | Cre12.g489700.t1.2 | -
glutamate 5-kinase | ATP + L-Glutamate -> ADP + L-Glutamate 5-phosphate | cytosol | 2.7.2.11 | Cre17.g705850.t1.2 | -
glutamate-5-semialdehyde dehydrogenase | L-Glutamate 5-phosphate + NADPH + H+ -> L-Glutamate 5-semialdehyde + Phosphate + NADP+ | cytosol | - | Cre03.g146527.t1.1 | -
Glutamate semialdehyde conversion | L-Glutamate 5-semialdehyde <-> 1-Pyrroline-5-carboxylate + H2O + H+ | cytosol | - | - | -
pyrroline-5-carboxylate reductase | 1-Pyrroline-5-carboxylate + NADPH + 2 H+ -> L-Proline + NADP+ | cytosol | 1.5.1.2 | Cre03.g154550.t1.1 | -
proline---tRNA ligase | ATP + L-Proline + tRNA(Pro) -> AMP + Diphosphate + L-Prolyl-tRNA(Pro) + H+ | cytosol | - | Cre09.g406200.t1.2 or Cre10.g429100.t1.2 | -
proline-tRNA aminoacylhydrolase | L-Prolyl-tRNA(Pro) + H2O -> L-Proline + tRNA(Pro) | cytosol | - | Cre17.g747297.t1.1 or Cre02.g076600.t1.2 | -
glutamate dehydrogenase | L-Glutamate + NAD+ + H2O -> 2-Oxoglutarate + Ammonium + NADH + H+ | chloroplast | 1.4.1.2, 1.4.1.3, 1.4.1.4 | - | -
glutamate dehydrogenase [NAD(P)+] | L-Glutamate + NADP+ + H2O -> 2-Oxoglutarate + Ammonium + NADPH + H+ | chloroplast | - | - | -
L-proline:quinone oxidoreductase | L-Proline + Ubiquinone <-> 1-Pyrroline-5-carboxylate + Ubiquinol + H+ | mitochondria | - | Cre01.g036850.t1.2 or Cre16.g648350.t1.1 | -
pyrroline-5-carboxylate reductase, mitochondria | 1-Pyrroline-5-carboxylate + NADPH + 2 H+ -> L-Proline + NADP+ | mitochondria | 1.5.1.2 | Cre03.g154550.t1.1 | -
(S)-1-pyrroline-5-carboxylate:NAD+ oxidoreductase | 1-Pyrroline-5-carboxylate + NAD+ + 2 H2O -> L-Glutamate + NADH + H+ | mitochondria | - | Cre12.g520350.t1.2 | -

Subsystem: Arginine and proline metabolism